Pathway: Metabolic pathways - Dickeya ananatis (part 5 of 8)
KEGG pathway dad01100
Organism: Dickeya ananatis (Prokaryotes > Bacteria > Enterobacteria > Dickeya)
The steps and any description are KEGG's general ones. This genome's genes are matched to them by orthology.
Only part of this genome's gene assignments is listed here.

[Molybdenum cofactor biosynthesis, GTP => molybdenum cofactor (module M00880, partly present)]
3) Precursor Z <=> Molybdopterin. Precursor Z + 2 Thiocarboxy-[sulfur-carrier protein] <=> Molybdopterin + 2 Sulfur-carrier protein (R09395, EC 2.8.1.12). Catalysed by molybdopterin synthase catalytic subunit: moaE (V6C41_16650).
4) Molybdopterin <=> Adenylated molybdopterin. ATP + Molybdopterin <=> Diphosphate + Adenylated molybdopterin (R09726, EC 2.7.7.75). Catalysed by molybdopterin adenylyltransferase: moaB (V6C41_16635); molybdopterin adenylyltransferase: mog (V6C41_04965).
5) Adenylated molybdopterin <=> Molybdoenzyme molybdenum cofactor. Adenylated molybdopterin + Molybdate <=> Molybdoenzyme molybdenum cofactor + AMP + H2O (R09735, EC 2.10.1.1). Catalysed by molybdopterin molybdotransferase: moeA (V6C41_16545).

[Adenine ribonucleotide degradation, AMP => Urate (module M00958, partly present)]
1) AMP <=> IMP. Reaction R00181.
2) IMP <=> Inosine. IMP + H2O <=> Inosine + Orthophosphate (R01126, EC 3.1.3.5, 3.1.3.-). Catalysed by 5'-nucleotidase / UDP-sugar diphosphatase: ushA (V6C41_13585); GMP/IMP 5'-nucleotidase: yrfG (V6C41_06210).
3) From the substrate of step 1: AMP <=> Adenosine. AMP + H2O <=> Adenosine + Orthophosphate (R00183, EC 3.1.3.5). Catalysed by 5'-nucleotidase / UDP-sugar diphosphatase: ushA.
4) Adenosine <=> Inosine. Adenosine + H2O <=> Inosine + Ammonia (R01560, EC 3.5.4.4). Catalysed by adenosine deaminase: add (V6C41_18460); purine-nucleoside/S-methyl-5'-thioadenosine phosphorylase / adenosine deaminase: yfiH.
5) Inosine <=> Hypoxanthine. Inosine + Orthophosphate <=> Hypoxanthine + alpha-D-Ribose 1-phosphate (R01863, EC 2.4.2.1). Catalysed by purine-nucleoside phosphorylase: deoD (V6C41_11385); purine-nucleoside/S-methyl-5'-thioadenosine phosphorylase / adenosine deaminase: yfiH; purine/pyrimidine-nucleoside phosphorylase: ppnP (V6C41_13160).
6) Hypoxanthine <=> Xanthine. Reaction R01768 or R01769.
7) Xanthine <=> Urate. Reaction R02103 or R02107.

[Ornithine-ammonia cycle (module M00978, partly present)]
1) Ammonia <=> L-Glutamine. ATP + L-Glutamate + Ammonia <=> ADP + Orthophosphate + L-Glutamine (R00253, EC 6.3.1.2). Catalysed by glutamine synthetase: glnA (V6C41_07855).
2) L-Glutamine <=> Carbamoyl phosphate. Reaction R00575 (carB, carA), as in step 1 of module M00051.
3) Carbamoyl phosphate <=> L-Citrulline. Carbamoyl phosphate + L-Ornithine <=> Orthophosphate + L-Citrulline (R01398, EC 2.1.3.3). Catalysed by ornithine carbamoyltransferase: argF (V6C41_10260), argF (V6C41_10305).
4) L-Citrulline <=> N-(L-Arginino)succinate. Reaction R01954 (argG), as in step 7 of module M00845.
5) N-(L-Arginino)succinate <=> L-Arginine. Reaction R01086.
6) L-Arginine <=> CO2 + Ammonia. Reaction R13308.

[GABA (gamma-Aminobutyrate) shunt (module M00027, partly present)]
1) L-Glutamate <=> 4-Aminobutanoate. Reaction R00261.
2) 4-Aminobutanoate <=> Succinate semialdehyde. 4-Aminobutanoate + 2-Oxoglutarate <=> Succinate semialdehyde + L-Glutamate (R01648, EC 2.6.1.19). Catalysed by 4-aminobutyrate aminotransferase: V6C41_19710.
3) Succinate semialdehyde <=> Succinate. Succinate semialdehyde + NAD+ + H2O <=> Succinate + NADH + H+ (R00713, EC 1.2.1.16). Catalysed by succinate-semialdehyde dehydrogenase / glutarate-semialdehyde dehydrogenase: V6C41_19705, V6C41_19795. Alternatively: Succinate semialdehyde + NADP+ + H2O <=> Succinate + NADPH + H+ (R00714, EC 1.2.1.16, 1.2.1.79). Catalysed by succinate-semialdehyde dehydrogenase / glutarate-semialdehyde dehydrogenase: V6C41_19705, V6C41_19795.

[C1-unit interconversion, prokaryotes (module M00140, partly present)]
1) Tetrahydrofolate <=> 5,10-Methylenetetrahydrofolate. 5,10-Methylenetetrahydrofolate + Glycine + H2O <=> Tetrahydrofolate + L-Serine (R00945, EC 2.1.2.1). Catalysed by glycine hydroxymethyltransferase: glyA (V6C41_02035).
2) 5,10-Methylenetetrahydrofolate <=> 5,10-Methenyltetrahydrofolate. 5,10-Methylenetetrahydrofolate + NADP+ <=> 5,10-Methenyltetrahydrofolate + NADPH (R01220, EC 1.5.1.5). Catalysed by methylenetetrahydrofolate dehydrogenase (NADP+) / methenyltetrahydrofolate cyclohydrolase: folD (V6C41_01405).
3) 5,10-Methenyltetrahydrofolate <=> 10-Formyltetrahydrofolate. 5,10-Methenyltetrahydrofolate + H2O <=> 10-Formyltetrahydrofolate + H+ (R01655, EC 3.5.4.9). Catalysed by methylenetetrahydrofolate dehydrogenase (NADP+) / methenyltetrahydrofolate cyclohydrolase: folD.
4) 10-Formyltetrahydrofolate <=> Tetrahydrofolate. Reaction R00943.

[Cysteine biosynthesis, methionine => cysteine (module M00609, partly present)]
1) L-Methionine <=> S-Adenosyl-L-methionine. Reaction R00177 (metK), as in step 1 of module M00034.
2) S-Adenosyl-L-methionine <=> S-Adenosyl-L-homocysteine. Reaction R10404.
3) S-Adenosyl-L-homocysteine <=> S-Ribosyl-L-homocysteine. S-Adenosyl-L-homocysteine + H2O <=> S-Ribosyl-L-homocysteine + Adenine (R00194, EC 3.2.2.9). Catalysed by adenosylhomocysteine nucleosidase: mtnN.
4) S-Ribosyl-L-homocysteine <=> L-Homocysteine. S-Ribosyl-L-homocysteine <=> (S)-4,5-Dihydroxypentane-2,3-dione + L-Homocysteine (R01291, EC 4.4.1.21). Catalysed by S-ribosylhomocysteine lyase: luxS (V6C41_02580).
5) L-Homocysteine <=> L-Cystathionine. Reaction R10305.
6) L-Cystathionine <=> L-Cysteine. Reaction R01001.

[Glycogen biosynthesis, glucose-1P => glycogen/starch (module M00854, partly present)]
1) D-Glucose 1-phosphate <=> UDP-glucose. Reaction R00289 (V6C41_14555, galU), as in step 3 of module M00549.
2) UDP-glucose <=> Amylose. Reaction R00292.
3) From the substrate of step 1: D-Glucose 1-phosphate <=> ADP-glucose. ATP + D-Glucose 1-phosphate <=> Diphosphate + ADP-glucose (R00948, EC 2.7.7.27). Catalysed by glucose-1-phosphate adenylyltransferase: glgC (V6C41_06340).
4) ADP-glucose <=> Amylose. ADP-glucose + Amylose <=> ADP + Amylose (R02421, EC 2.4.1.21). Catalysed by starch synthase: glgA (V6C41_06335).
5) Amylose <=> Starch. Reaction R02110.

[Guanine ribonucleotide degradation, GMP => Urate (module M00959, partly present)]
1) GMP <=> Guanosine. GMP + H2O <=> Guanosine + Orthophosphate (R01227, EC 3.1.3.5, 3.1.3.-). Catalysed by 5'-nucleotidase / UDP-sugar diphosphatase: ushA; GMP/IMP 5'-nucleotidase: yrfG.
2) Guanosine <=> Guanine. Guanosine + Orthophosphate <=> Guanine + alpha-D-Ribose 1-phosphate (R02147, EC 2.4.2.1). Catalysed by purine-nucleoside phosphorylase: deoD; purine-nucleoside/S-methyl-5'-thioadenosine phosphorylase / adenosine deaminase: yfiH; purine/pyrimidine-nucleoside phosphorylase: ppnP.
3) Guanine <=> Xanthine. Guanine + H2O <=> Xanthine + Ammonia (R01676, EC 3.5.4.3). Catalysed by guanine deaminase: guaD (V6C41_20100).
4) Xanthine <=> Urate. Reaction R02103 or R02107.

[C10-C20 isoprenoid biosynthesis, bacteria (module M00364, partly present)]
1) Dimethylallyl diphosphate + Isopentenyl diphosphate <=> Geranyl diphosphate. Dimethylallyl diphosphate + Isopentenyl diphosphate <=> Diphosphate + Geranyl diphosphate (R01658, EC 2.5.1.1). Catalysed by farnesyl diphosphate synthase: ispA (V6C41_13320).
2) Geranyl diphosphate + Isopentenyl diphosphate <=> trans,trans-Farnesyl diphosphate. Geranyl diphosphate + Isopentenyl diphosphate <=> Diphosphate + trans,trans-Farnesyl diphosphate (R02003, EC 2.5.1.10). Catalysed by farnesyl diphosphate synthase: ispA.
3) trans,trans-Farnesyl diphosphate + Isopentenyl diphosphate <=> Geranylgeranyl diphosphate. Reaction R02061.

[Dissimilatory nitrate reduction, nitrate => ammonia (module M00530, partly present)]
1) Nitrate <=> Nitrite. Nitrite + Acceptor + H2O <=> Nitrate + Reduced acceptor (R00798, EC 1.7.99.-). Catalysed by nitrate reductase / nitrite oxidoreductase, alpha subunit: V6C41_19865; nitrate reductase / nitrite oxidoreductase, beta subunit: narH (V6C41_19860); nitrate reductase gamma subunit: narI (V6C41_19850). Alternatively: Nitrate + Hydroquinone <=> Nitrite + Quinone + H2O (R09497, EC 1.7.5.1). Catalysed by nitrate reductase / nitrite oxidoreductase, alpha subunit: V6C41_19865; nitrate reductase / nitrite oxidoreductase, beta subunit: narH; nitrate reductase gamma subunit: narI.
2) Nitrite <=> Ammonia. Reaction R00787 or R05712.

[GDP-DDmanHep biosynthesis, sedoheptulose-7P => GDP-DDmanHep (module M01028, partly present)]
1) Sedoheptulose 7-phosphate <=> D-glycero-alpha-D-manno-Heptose 7-phosphate (R09769, EC 5.3.1.28). Catalysed by D-sedoheptulose 7-phosphate isomerase: lpcA.
2) D-glycero-alpha-D-manno-Heptose 7-phosphate <=> D-glycero-alpha-D-manno-Heptose 1,7-bisphosphate. Reaction R09770.
3) D-glycero-alpha-D-manno-Heptose 1,7-bisphosphate <=> D-glycero-alpha-D-manno-Heptose 1-phosphate. D-glycero-alpha-D-manno-Heptose 1,7-bisphosphate + H2O <=> D-glycero-alpha-D-manno-Heptose 1-phosphate + Orthophosphate (R09771, EC 3.1.3.83). Catalysed by D-glycero-D-manno-heptose 1,7-bisphosphate phosphatase: gmhB.
4) D-glycero-alpha-D-manno-Heptose 1-phosphate <=> GDP-D-glycero-alpha-D-manno-heptose. Reaction R09772.

[Further reactions]
- 3-Oxopropanoate <=> 3-Hydroxypropanoate. 3-Hydroxypropanoate + NADP+ <=> 3-Oxopropanoate + NADPH + H+ (R09289, EC 1.1.1.-). Catalysed by 3-hydroxy acid dehydrogenase / malonic semialdehyde reductase: ydfG (V6C41_18515).
- 3-Hydroxypropionyl-CoA <=> Propenoyl-CoA. 3-Hydroxypropionyl-CoA <=> Propenoyl-CoA + H2O (R03045, EC 4.2.1.17). Catalysed by 3-hydroxyacyl-CoA dehydrogenase / enoyl-CoA hydratase / 3-hydroxybutyryl-CoA epimerase: fadJ; 3-hydroxyacyl-CoA dehydrogenase / enoyl-CoA hydratase / 3-hydroxybutyryl-CoA epimerase / enoyl-CoA isomerase: fadB.
- 2-Hydroxymuconate <=> gamma-Oxalocrotonate (R03966, EC 5.3.2.6). Catalysed by 4-oxalocrotonate tautomerase: V6C41_07450, pptA (V6C41_19725), V6C41_19815.
- Acetaldehyde <=> Acetyl-CoA. Acetaldehyde + CoA + NAD+ <=> Acetyl-CoA + NADH + H+ (R00228, EC 1.2.1.10). Catalysed by acetaldehyde dehydrogenase / alcohol dehydrogenase: adhE (V6C41_18190).
- 2-Hydroxy-5-methyl-cis,cis-muconate <=> 2-Oxo-5-methyl-cis-muconate (R05389, EC 5.3.2.6). Catalysed by 4-oxalocrotonate tautomerase: V6C41_07450, pptA, V6C41_19815.
- 3-Oxo-OPC8-CoA <=> OPC6-CoA. OPC6-CoA + Acetyl-CoA <=> CoA + 3-Oxo-OPC8-CoA (R07891, EC 2.3.1.16). Catalysed by acetyl-CoA acyltransferase: fadI, fadA.
- 3-Oxo-OPC6-CoA <=> OPC4-CoA. OPC4-CoA + Acetyl-CoA <=> CoA + 3-Oxo-OPC6-CoA (R07895, EC 2.3.1.16). Catalysed by acetyl-CoA acyltransferase: fadI, fadA.
- 3-Oxo-OPC4-CoA <=> (+)-7-Isojasmonic acid CoA. (+)-7-Isojasmonic acid CoA + Acetyl-CoA <=> CoA + 3-Oxo-OPC4-CoA (R07899, EC 2.3.1.16). Catalysed by acetyl-CoA acyltransferase: fadI, fadA.
- 2-Oxoglutarate + Acetyl-CoA <=> (R)-2-Hydroxybutane-1,2,4-tricarboxylate. Acetyl-CoA + H2O + 2-Oxoglutarate <=> (R)-2-Hydroxybutane-1,2,4-tricarboxylate + CoA (R00271, EC 2.3.3.14). Catalysed by homocitrate synthase NifV: nifV (V6C41_05365).
- 2-Oxoglutarate <=> L-Glutamate. L-Glutamate + NADP+ + H2O <=> 2-Oxoglutarate + Ammonia + NADPH + H+ (R00248, EC 1.4.1.13). Catalysed by glutamate synthase (NADPH) large chain: gltB (V6C41_09930); glutamate synthase (NADPH) small chain: V6C41_09925.
- 5-Oxopentanoate <=> Glutarate. 5-Oxopentanoate + NAD+ + H2O <=> Glutarate + NADH + H+ (R02401, EC 1.2.1.20). Catalysed by succinate-semialdehyde dehydrogenase / glutarate-semialdehyde dehydrogenase: V6C41_19705, V6C41_19795.
- Hydroxypyruvate <=> D-Glycerate. D-Glycerate + NAD+ <=> Hydroxypyruvate + NADH + H+ (R01388, EC 1.1.1.81). Catalysed by glyoxylate/hydroxypyruvate/2-ketogluconate reductase: ghrB (V6C41_08695).
- D-Glycerate <=> 2-Phospho-D-glycerate. D-Glycerate + ATP <=> 2-Phospho-D-glycerate + ADP (R08572, EC 2.7.1.165). Catalysed by glycerate 2-kinase: V6C41_03435.
- 2-Phosphoglycolate <=> Glycolate. 2-Phosphoglycolate + H2O <=> Glycolate + Orthophosphate (R01334, EC 3.1.3.18). Catalysed by phosphoglycolate phosphatase: V6C41_06140, V6C41_08520.
- Hydroxypyruvate <=> D-Glycerate. D-Glycerate + NADP+ <=> Hydroxypyruvate + NADPH + H+ (R01392, EC 1.1.1.79, 1.1.1.81). Catalysed by glyoxylate/hydroxypyruvate/2-ketogluconate reductase: ghrB.
- Uridine <=> alpha-D-Ribose 1-phosphate. Uridine + Orthophosphate <=> Uracil + alpha-D-Ribose 1-phosphate (R01876, EC 2.4.2.2, 2.4.2.3). Catalysed by uridine phosphorylase: udp (V6C41_08065); purine/pyrimidine-nucleoside phosphorylase: ppnP.
- beta-D-Glucuronoside <=> D-Glucuronate. H2O + beta-D-Glucuronoside <=> D-Glucuronate + Alcohol (R01478, EC 3.2.1.31). Catalysed by beta-glucuronidase: uidA (V6C41_12995).
- D-Xylulose <=> D-Xylulose 5-phosphate. ATP + D-Xylulose <=> ADP + D-Xylulose 5-phosphate (R01639, EC 2.7.1.17). Catalysed by xylulokinase: xylB (V6C41_08590).
- Cob(II)yrinate a,c diamide <=> Adenosyl cobyrinate a,c diamide. 2 ATP + 2 Cob(II)yrinate a,c diamide + [Reduced NADPH---hemoprotein reductase] <=> 2 Triphosphate + 2 Adenosyl cobyrinate a,c diamide + [Oxidized NADPH---hemoprotein reductase] (R12184, EC 2.5.1.17). Catalysed by cob(I)alamin adenosyltransferase: cobO (V6C41_18330).
- (GlcA)2 (GlcNAc)1 (S)1 <=> (GlcA)1 (GlcNAc)1 (S)1. G13040 + H2O <=> G09660 + D-Glucuronate (R07818, EC 3.2.1.31). Catalysed by beta-glucuronidase: uidA.
- 5-Carboxy-2-pentenoyl-CoA <=> (3S)-3-Hydroxyadipyl-CoA. 5-Carboxy-2-pentenoyl-CoA + H2O <=> (3S)-3-Hydroxyadipyl-CoA (R06942, EC 4.2.1.17). Catalysed by 3-hydroxyacyl-CoA dehydrogenase / enoyl-CoA hydratase / 3-hydroxybutyryl-CoA epimerase: fadJ; 3-hydroxyacyl-CoA dehydrogenase / enoyl-CoA hydratase / 3-hydroxybutyryl-CoA epimerase / enoyl-CoA isomerase: fadB.
- (3S)-3-Hydroxyadipyl-CoA <=> 3-Oxoadipyl-CoA. (3S)-3-Hydroxyadipyl-CoA + NAD+ <=> 3-Oxoadipyl-CoA + NADH + H+ (R06941, EC 1.1.1.35). Catalysed by 3-hydroxyacyl-CoA dehydrogenase / enoyl-CoA hydratase / 3-hydroxybutyryl-CoA epimerase: fadJ; 3-hydroxyacyl-CoA dehydrogenase / enoyl-CoA hydratase / 3-hydroxybutyryl-CoA epimerase / enoyl-CoA isomerase: fadB.
- 3-Oxoadipyl-CoA <=> Succinyl-CoA. Succinyl-CoA + Acetyl-CoA <=> CoA + 3-Oxoadipyl-CoA (R00829, EC 2.3.1.16). Catalysed by acetyl-CoA acyltransferase: fadI, fadA.
- 3,4-Dihydroxy-L-phenylalanine <=> 4,5-seco-Dopa. 3,4-Dihydroxy-L-phenylalanine + Oxygen <=> 4,5-seco-Dopa (R08836, EC 1.13.11.-). Catalysed by 4,5-DOPA dioxygenase extradiol: ygiD (V6C41_09990).
- Coproporphyrin III <=> Fe-coproporphyrin III. Fe-coproporphyrin III + 2 H+ <=> Coproporphyrin III + Fe2+ (R11329, EC 4.99.1.9). Catalysed by protoporphyrin/coproporphyrin ferrochelatase: hemH.
- L-Leucine <=> 4-Methyl-2-oxopentanoate. L-Leucine + 2-Oxoglutarate <=> 4-Methyl-2-oxopentanoate + L-Glutamate (R01090, EC 2.6.1.42). Catalysed by branched-chain amino acid aminotransferase: ilvE, V6C41_15175, V6C41_19610.
- Oxaloacetate <=> L-Aspartate. L-Aspartate + 2-Oxoglutarate <=> Oxaloacetate + L-Glutamate (R00355, EC 2.6.1.1). Catalysed by aspartate aminotransferase: V6C41_20815.
- Pyruvate <=> L-Alanine. L-Alanine + 2-Oxoglutarate <=> Pyruvate + L-Glutamate (R00258, EC 2.6.1.2). Catalysed by alanine-synthesizing transaminase: V6C41_00620.
- Indoleglycerol phosphate <=> Indole. Indoleglycerol phosphate <=> Indole + D-Glyceraldehyde 3-phosphate (R02340, EC 4.2.1.20). Catalysed by tryptophan synthase alpha chain: trpA; tryptophan synthase beta chain: trpB.
- Nitrogen <=> Ammonia. 16 ATP + Nitrogen + 8 Reduced ferredoxin + 8 H+ + 16 H2O <=> 16 Orthophosphate + 16 ADP + 8 Oxidized ferredoxin + 2 Ammonia + Hydrogen (R05185, EC 1.18.6.1). Catalysed by nitrogenase molybdenum-iron protein alpha chain: nifD (V6C41_05410); nitrogenase iron protein NifH: nifH (V6C41_05415); nitrogenase molybdenum-iron protein beta chain: nifK (V6C41_05405).
- Acetate <=> Acetyl-CoA. ATP + Acetate + CoA <=> AMP + Diphosphate + Acetyl-CoA (R00235, EC 6.2.1.1). Catalysed by acetyl-CoA synthetase: acs (V6C41_11685).
- CO2 <=> Formate. CO2 + Hydrogen <=> Formate (R12754, EC 1.17.98.5). Catalysed by formate dehydrogenase (hydrogenase) / hydrogen-dependent carbon dioxide reductase: fdhF (V6C41_15700).
- 5,10-Methylenetetrahydrofolate <=> 5-Methyltetrahydrofolate. 5-Methyltetrahydrofolate + NAD+ <=> 5,10-Methylenetetrahydrofolate + NADH + H+ (R07168, EC 1.5.1.54). Catalysed by methylenetetrahydrofolate reductase (NADH): metF (V6C41_06855).
- Prephenate <=> 3-[(4R)-4-Hydroxycyclohexa-1,5-dien-1-yl]-2-oxopropanoate. Prephenate <=> 3-[(4R)-4-Hydroxycyclohexa-1,5-dien-1-yl]-2-oxopropanoate + CO2 (R10934, EC 4.1.1.100). Catalysed by prephenate decarboxylase: V6C41_15145.
- 2-[(2-Aminoethylcarbamoyl)methyl]-2-hydroxybutanedioate <=> 2-[(L-Alanin-3-ylcarbamoyl)methyl]-3-(2-aminoethylcarbamoyl)-2-hydroxypropanoate. ATP + 2-[(2-Aminoethylcarbamoyl)methyl]-2-hydroxybutanedioate + L-2,3-Diaminopropanoate <=> AMP + Diphosphate + 2-[(L-Alanin-3-ylcarbamoyl)methyl]-3-(2-aminoethylcarbamoyl)-2-hydroxypropanoate (R12311, EC 6.3.2.55). Catalysed by 2-[(L-alanin-3-ylcarbamoyl)methyl]-3-(2-aminoethylcarbamoyl)-2-hydroxypropanoate/diaminobutyryl-citryl-ethanolamine synthase: V6C41_16010.
- 2-[(L-Alanin-3-ylcarbamoyl)methyl]-3-(2-aminoethylcarbamoyl)-2-hydroxypropanoate <=> Staphyloferrin B. ATP + 2-[(L-Alanin-3-ylcarbamoyl)methyl]-3-(2-aminoethylcarbamoyl)-2-hydroxypropanoate + 2-Oxoglutarate <=> AMP + Diphosphate + Staphyloferrin B (R12312, EC 6.3.2.56). Catalysed by staphyloferrin B/achromobactin synthase: V6C41_16020.
- Cadaverine <=> 5-Aminopentanal. Cadaverine + 2-Oxoglutarate <=> 5-Aminopentanal + L-Glutamate (R12214, EC 2.6.1.82). Catalysed by putrescine aminotransferase: ygjG (V6C41_15885).
- 5-Aminopentanal <=> 5-Aminopentanoate. 5-Aminopentanal + NAD+ + H2O <=> 5-Aminopentanoate + NADH + H+ (R12215, EC 1.2.1.19). Catalysed by aminobutyraldehyde dehydrogenase: patD (V6C41_15880).
- Thiamin monophosphate <=> Thiamine. Thiamin monophosphate + H2O <=> Thiamine + Orthophosphate (R02135, EC 3.1.3.1, 3.1.3.100). Catalysed by alkaline phosphatase: phoA; ribosome biogenesis GTPase / thiamine phosphate phosphatase: rsgA (V6C41_05520).
- 5-Hydroxy-2-oxo-4-ureido-2,5-dihydro-1H-imidazole-5-carboxylate <=> (S)-Allantoin. 5-Hydroxy-2-oxo-4-ureido-2,5-dihydro-1H-imidazole-5-carboxylate <=> (S)-Allantoin + CO2 (R06604, EC 4.1.1.97). Catalysed by 2-oxo-4-hydroxy-4-carboxy-5-ureidoimidazoline decarboxylase: uraD (V6C41_10825).
- L-Threonine <=> 2-Oxobutanoate. L-Threonine <=> 2-Oxobutanoate + Ammonia (R00996, EC 4.3.1.19). Catalysed by threonine dehydratase: ilvA (V6C41_06735).
- 7,8-Dihydroneopterin 3'-triphosphate <=> 6-Pyruvoyltetrahydropterin. 7,8-Dihydroneopterin 3'-triphosphate <=> 6-Pyruvoyltetrahydropterin + Triphosphate (R04286, EC 4.2.3.12). Catalysed by 6-pyruvoyltetrahydropterin/6-carboxytetrahydropterin synthase: queD.
- (2R)-3-Sulfolactate <=> 3-Sulfopyruvate. (2R)-3-Sulfolactate + NAD+ <=> 3-Sulfopyruvate + NADH + H+ (R07136, EC 1.1.1.37). Catalysed by malate dehydrogenase: mdh.
- L-Aspartate 4-semialdehyde <=> L-2,4-Diaminobutanoate. L-Glutamate + L-Aspartate 4-semialdehyde <=> 2-Oxoglutarate + L-2,4-Diaminobutanoate (R06977, EC 2.6.1.76). Catalysed by diaminobutyrate-2-oxoglutarate transaminase: V6C41_15980.
- L-Tyrosine <=> 3-(4-Hydroxyphenyl)pyruvate. L-Tyrosine + 2-Oxoglutarate <=> 3-(4-Hydroxyphenyl)pyruvate + L-Glutamate (R00734, EC 2.6.1.1, 2.6.1.57, 2.6.1.9). Catalysed by aspartate aminotransferase: V6C41_20815; histidinol-phosphate aminotransferase: V6C41_03560, hisC; aromatic-amino-acid transaminase: V6C41_04225.
- 3-(4-Hydroxyphenyl)pyruvate <=> Homogentisate. 3-(4-Hydroxyphenyl)pyruvate + Oxygen <=> Homogentisate + CO2 (R02521, EC 1.13.11.27). Catalysed by 4-hydroxyphenylpyruvate dioxygenase: hppD (V6C41_08995).
- 3-Oxopropanoate <=> Acetyl-CoA. 3-Oxopropanoate + CoA + NAD+ <=> Acetyl-CoA + CO2 + NADH + H+ (R00705, EC 1.2.1.18, 1.2.1.27). Catalysed by malonate-semialdehyde dehydrogenase (acetylating) / methylmalonate-semialdehyde dehydrogenase: V6C41_11790.
- 3-Oxopropanoate <=> Acetyl-CoA. 3-Oxopropanoate + CoA + NADP+ <=> Acetyl-CoA + CO2 + NADPH + H+ (R00706, EC 1.2.1.18). Catalysed by malonate-semialdehyde dehydrogenase (acetylating) / methylmalonate-semialdehyde dehydrogenase: V6C41_11790.
- O-Phospho-L-homoserine <=> L-Threonine. O-Phospho-L-homoserine + H2O <=> L-Threonine + Orthophosphate (R01466, EC 4.2.3.1). Catalysed by threonine synthase: thrC (V6C41_04985).
- Reduced FMN <=> FMN. Reduced FMN + NAD+ <=> FMN + NADH + H+ (R05705, EC 1.5.1.39, 1.5.1.41). Catalysed by NAD(P)H-flavin reductase: fre (V6C41_07975); FMN reductase [NAD(P)H]: V6C41_10070.
- L-Ribulose 5-phosphate <=> D-Xylulose 5-phosphate (R05850, EC 5.1.3.4). Catalysed by L-ribulose-5-phosphate 4-epimerase: araD (V6C41_20480).
- 1-Dephospho-KDO2-lipid A <=> 1-PEtN-KDO2-lipid A. Phosphatidylethanolamine + 1-Dephospho-KDO2-lipid A <=> Diacylglycerol + 1-PEtN-KDO2-lipid A (R12202, EC 2.7.8.43). Catalysed by lipid A ethanolaminephosphotransferase: eptA (V6C41_05915).
- L-Serine <=> Pyruvate. L-Serine <=> Pyruvate + Ammonia (R00220, EC 4.3.1.17, 4.3.1.19). Catalysed by L-serine dehydratase: V6C41_01450, V6C41_19090; threonine dehydratase: ilvA.
- 8-Amino-7-(carboxyamino)nonanoate <=> Dethiobiotin. 8-Amino-7-(carboxyamino)nonanoate + ATP <=> Dethiobiotin + ADP + Orthophosphate (R12934, EC 6.3.3.3). Catalysed by dethiobiotin synthetase: bioD.
- Decaprenol phosphate + UDP-N-acetyl-D-glucosamine <=> GlcNAc-pyrophosphoryldecaprenol. UDP-N-acetyl-D-glucosamine + Decaprenol phosphate <=> UMP + GlcNAc-pyrophosphoryldecaprenol (R12075, EC 2.7.8.35). Catalysed by UDP-GlcNAc:undecaprenyl-phosphate/decaprenyl-phosphate GlcNAc-1-phosphate transferase: wecA (V6C41_06660).
- L-Serine + L-Homocysteine <=> L-Cystathionine. L-Serine + L-Homocysteine <=> L-Cystathionine + H2O (R01290, EC 4.2.1.22). Catalysed by cystathionine beta-synthase: V6C41_19585.
- 1D-myo-Inositol 3-phosphate <=> myo-Inositol. 1D-myo-Inositol 3-phosphate + H2O <=> myo-Inositol + Orthophosphate (R01187, EC 3.1.3.25). Catalysed by myo-inositol-1(or 4)-monophosphatase: suhB (V6C41_02000), V6C41_18655.
- L-Arginine <=> Agmatine. L-Arginine <=> Agmatine + CO2 (R00566, EC 4.1.1.19). Catalysed by arginine decarboxylase: speA (V6C41_05115).
- (S)-Malate <=> Pyruvate + CO2. (S)-Malate + NADP+ <=> Pyruvate + CO2 + NADPH + H+ (R00216, EC 1.1.1.40). Catalysed by malate dehydrogenase (oxaloacetate-decarboxylating)(NADP+): maeB (V6C41_11990).
- (R)-2-Methylmalate <=> 2-Methylmaleate. (R)-2-Methylmalate <=> 2-Methylmaleate + H2O (R03896, EC 4.2.1.35). Catalysed by 3-isopropylmalate/(R)-2-methylmalate dehydratase small subunit: leuD.
- 2-Methylmaleate <=> D-erythro-3-Methylmalate. 2-Methylmaleate + H2O <=> D-erythro-3-Methylmalate (R03898, EC 4.2.1.35). Catalysed by 3-isopropylmalate/(R)-2-methylmalate dehydratase small subunit: leuD.
- D-erythro-3-Methylmalate <=> 2-Oxobutanoate. 2-Oxobutanoate + CO2 + NADH + H+ <=> D-erythro-3-Methylmalate + NAD+ (R00994, EC 1.1.1.85). Catalysed by 3-isopropylmalate dehydrogenase: leuB.
- sn-Glycerol 3-phosphate <=> 1-Acyl-sn-glycerol 3-phosphate. sn-Glycerol 3-phosphate + Acyl-CoA <=> 1-Acyl-sn-glycerol 3-phosphate + CoA (R00851, EC 2.3.1.15). Catalysed by glycerol-3-phosphate O-acyltransferase: plsB (V6C41_10980).
- 1-Acyl-sn-glycerol 3-phosphate <=> Phosphatidate. Phosphatidate + CoA <=> 1-Acyl-sn-glycerol 3-phosphate + Acyl-CoA (R02241, EC 2.3.1.51). Catalysed by 1-acyl-sn-glycerol-3-phosphate acyltransferase: V6C41_10050.
- (S)-1-Pyrroline-5-carboxylate <=> L-Proline. L-Proline + NAD+ <=> (S)-1-Pyrroline-5-carboxylate + NADH + H+ (R01248, EC 1.5.1.2). Catalysed by pyrroline-5-carboxylate reductase: V6C41_01135, proC.
- 1,6-Anhydro-N-acetyl-beta-muramate <=> N-Acetylmuramic acid 6-phosphate. ATP + 1,6-Anhydro-N-acetyl-beta-muramate + H2O <=> ADP + N-Acetylmuramic acid 6-phosphate (R12755, EC 2.7.1.170). Catalysed by anhydro-N-acetylmuramic acid kinase: anmK (V6C41_20550).
- Prephenate <=> L-Arogenate. Oxaloacetate + L-Arogenate <=> L-Aspartate + Prephenate (R01731, EC 2.6.1.57). Catalysed by aromatic-amino-acid transaminase: V6C41_04225.
- Pectin <=> Pectate. Pectin + n H2O <=> n Methanol + Pectate (R02362, EC 3.1.1.11). Catalysed by pectinesterase: pemA (V6C41_02065).
- L-Arogenate <=> L-Phenylalanine. L-Arogenate <=> L-Phenylalanine + H2O + CO2 (R00691, EC 4.2.1.51, 4.2.1.91). Catalysed by cyclohexadienyl dehydratase: V6C41_04205; chorismate mutase / prephenate dehydratase: pheA.
- N-Acetyl-D-glucosamine <=> N-Acetyl-D-glucosamine 6-phosphate. ATP + N-Acetyl-D-glucosamine <=> ADP + N-Acetyl-D-glucosamine 6-phosphate (R01201, EC 2.7.1.59). Catalysed by N-acetylglucosamine kinase: nagK (V6C41_20880).
- L-Ornithine <=> Putrescine. L-Ornithine <=> Putrescine + CO2 (R00670, EC 4.1.1.17). Catalysed by ornithine decarboxylase: V6C41_12600.
- Hexadecanoic acid <=> Palmitoyl-CoA. ATP + Hexadecanoic acid + CoA <=> AMP + Palmitoyl-CoA + Diphosphate (R01280, EC 6.2.1.3). Catalysed by long-chain-fatty-acid---CoA ligase: V6C41_04705, fadD (V6C41_19050).
- Ubiquinone + NADH + H+ => Ubiquinol + NAD+. Ubiquinone + NADH + H+ + 4 H+ <=> Ubiquinol + NAD+ + 4 H+ (R11945, EC 7.1.1.2). Catalysed by NADH-quinone oxidoreductase subunit A: V6C41_00610; NADH-quinone oxidoreductase subunit B: V6C41_00605; NADH-quinone oxidoreductase subunit E: nuoE (V6C41_00595); NADH-quinone oxidoreductase subunit F: nuoF (V6C41_00590); NADH-quinone oxidoreductase subunit G: nuoG (V6C41_00585); NADH-quinone oxidoreductase subunit H: nuoH (V6C41_00580); NADH-quinone oxidoreductase subunit I: nuoI (V6C41_00575); NADH-quinone oxidoreductase subunit J: nuoJ (V6C41_00570); NADH-quinone oxidoreductase subunit K: nuoK (V6C41_00565); NADH-quinone oxidoreductase subunit M: nuoM (V6C41_00555); NADH-quinone oxidoreductase subunit N: nuoN (V6C41_00550); NADH-quinone oxidoreductase subunit C/D: nuoC (V6C41_00600).
- D-Ribose 5-phosphate <=> 5-Phospho-alpha-D-ribose 1-diphosphate. ATP + D-Ribose 5-phosphate <=> AMP + 5-Phospho-alpha-D-ribose 1-diphosphate (R01049, EC 2.7.6.1). Catalysed by ribose-phosphate pyrophosphokinase: prs (V6C41_18825).
- 2-Oxoadipate <=> Glutaryl-CoA. 2-Oxoadipate + CoA + NAD+ <=> Glutaryl-CoA + CO2 + NADH + H+ (R01933, EC 1.2.1.-). Catalysed by dihydrolipoyl dehydrogenase: lpdA; 2-oxoglutarate dehydrogenase E2 component (dihydrolipoamide succinyltransferase): odhB.
- Malonyl-[acyl-carrier protein] + Hexadecanoyl-[acp] <=> 3-Oxostearoyl-[acp]. Hexadecanoyl-[acp] + Malonyl-[acyl-carrier protein] <=> 3-Oxostearoyl-[acp] + Acyl-carrier protein + CO2 (R07762, EC 2.3.1.179, 2.3.1.41). Catalysed by 3-oxoacyl-[acyl-carrier-protein] synthase I: fabB, V6C41_09130; 3-oxoacyl-[acyl-carrier-protein] synthase II: V6C41_09115, fabF.
- 3-Oxostearoyl-[acp] <=> (3R)-3-Hydroxyoctadecanoyl-[acyl-carrier protein]. 3-Oxostearoyl-[acp] + NADPH + H+ <=> (3R)-3-Hydroxyoctadecanoyl-[acyl-carrier protein] + NADP+ (R07763, EC 1.1.1.100). Catalysed by 3-oxoacyl-[acyl-carrier protein] reductase: V6C41_09120, V6C41_14605, V6C41_19635, fabG.
- (3R)-3-Hydroxyoctadecanoyl-[acyl-carrier protein] <=> (2E)-Octadecenoyl-[acp]. (3R)-3-Hydroxyoctadecanoyl-[acyl-carrier protein] <=> (2E)-Octadecenoyl-[acp] + H2O (R07764, EC 2.3.1.-, 4.2.1.-). Catalysed by 3-hydroxyacyl-[acyl-carrier-protein] dehydratase: fabZ.
- (2E)-Octadecenoyl-[acp] <=> Octadecanoyl-[acyl-carrier protein]. (2E)-Octadecenoyl-[acp] + NADH + H+ <=> Octadecanoyl-[acyl-carrier protein] + NAD+ (R07765, EC 1.3.1.9). Catalysed by enoyl-[acyl-carrier protein] reductase I: fabI.
- Octanoic acid <=> [Lipoyl-carrier protein E2]-N6-octanoyl-L-lysine. ATP + Octanoic acid + Lipoyl-carrier protein E2 <=> [Lipoyl-carrier protein E2]-N6-octanoyl-L-lysine + AMP + Diphosphate (R12429, EC 6.3.1.20). Catalysed by lipoate---protein ligase: V6C41_20845.
- Retinol <=> Retinal. Retinol + NAD+ <=> Retinal + NADH + H+ (R02124, EC 1.1.1.1). Catalysed by S-(hydroxymethyl)glutathione dehydrogenase / alcohol dehydrogenase: V6C41_17205.
- CoA <=> Acyl-carrier protein. CoA + Apo-[acyl-carrier protein] <=> Adenosine 3',5'-bisphosphate + Acyl-carrier protein (R01625, EC 2.7.8.7). Catalysed by holo-[acyl-carrier protein] synthase: acpS (V6C41_02140); enterobactin synthetase component D / holo-[acyl-carrier protein] synthase: V6C41_10760, V6C41_15325.
- Pantetheine 4'-phosphate <=> Dephospho-CoA. Dephospho-CoA + H2O <=> Pantetheine 4'-phosphate + AMP (R03036, EC 3.6.1.9). Catalysed by nucleoside triphosphate diphosphatase: mazG (V6C41_03415).
- Acetoacetyl-CoA <=> Acetoacetate. Acetoacetyl-CoA + Acetate <=> Acetoacetate + Acetyl-CoA (R01359, EC 2.8.3.8). Catalysed by acetate CoA-transferase: V6C41_12075.
- (S)-3-Hydroxybutanoyl-CoA <=> (R)-3-Hydroxybutanoyl-CoA (R03276, EC 5.1.2.3). Catalysed by 3-hydroxyacyl-CoA dehydrogenase / enoyl-CoA hydratase / 3-hydroxybutyryl-CoA epimerase: fadJ; 3-hydroxyacyl-CoA dehydrogenase / enoyl-CoA hydratase / 3-hydroxybutyryl-CoA epimerase / enoyl-CoA isomerase: fadB.
- 3-Oxopropanoate <=> beta-Alanine. beta-Alanine + 2-Oxoglutarate <=> 3-Oxopropanoate + L-Glutamate (R00908, EC 2.6.1.19). Catalysed by 4-aminobutyrate aminotransferase: V6C41_19710.
- Propanoyl-CoA <=> Propanoyl phosphate. Propanoyl-CoA + Orthophosphate <=> Propanoyl phosphate + CoA (R00921, EC 2.3.1.8). Catalysed by phosphate acetyltransferase: pta.
- Propanoyl-CoA <=> 2-Methylacetoacetyl-CoA. Propanoyl-CoA + Acetyl-CoA <=> CoA + 2-Methylacetoacetyl-CoA (R00927, EC 2.3.1.16). Catalysed by acetyl-CoA acyltransferase: fadI, fadA.
- 2,5-Dichloro-4-oxohex-2-enedioate <=> 2,5-Dichloro-carboxymethylenebut-2-en-4-olide. 2,5-Dichloro-carboxymethylenebut-2-en-4-olide + H2O <=> 2,5-Dichloro-4-oxohex-2-enedioate (R06835, EC 3.1.1.45). Catalysed by carboxymethylenebutenolidase: V6C41_08070.
- Fumarate <=> L-Aspartate. L-Aspartate <=> Fumarate + Ammonia (R00490, EC 4.3.1.1). Catalysed by aspartate ammonia-lyase: aspA (V6C41_10950).
- L-Glutamate <=> L-Glutamine. L-Glutamine + H2O <=> L-Glutamate + Ammonia (R00256, EC 6.3.5.5). Catalysed by carbamoyl-phosphate synthase large subunit: carB; carbamoyl-phosphate synthase small subunit: carA.
- 2-Oxoglutaramate <=> 2-Oxoglutarate. 2-Oxoglutaramate + H2O <=> 2-Oxoglutarate + Ammonia (R00269, EC 3.5.1.3). Catalysed by omega-amidase: V6C41_03050.
- L-Glutamate <=> D-Glutamate (R00260, EC 5.1.1.3). Catalysed by glutamate racemase: murI (V6C41_06815).
- 2-Oxoglutarate <=> L-Glutamate. 2 L-Glutamate + NADP+ <=> L-Glutamine + 2-Oxoglutarate + NADPH + H+ (R00114, EC 1.4.1.13). Catalysed by glutamate synthase (NADPH) large chain: gltB; glutamate synthase (NADPH) small chain: V6C41_09925.
- L-Glutamate <=> (S)-1-Pyrroline-5-carboxylate. (S)-1-Pyrroline-5-carboxylate + NAD+ + 2 H2O <=> L-Glutamate + NADH + H+ (R00707, EC 1.2.1.88). Catalysed by RHH-type transcriptional regulator, proline utilization regulon repressor / proline dehydrogenase / delta 1-pyrroline-5-carboxylate dehydrogenase: putA.
- 2-Hydroxy-3-oxopropanoate <=> 2-Dehydro-3-deoxy-D-glucarate. 2-Hydroxy-3-oxopropanoate + Pyruvate <=> 2-Dehydro-3-deoxy-D-glucarate (R03277, EC 4.1.2.20). Catalysed by 2-dehydro-3-deoxyglucarate aldolase: garL (V6C41_03445).
- Glyoxylate <=> Glycolate. Glycolate + NADP+ <=> Glyoxylate + NADPH + H+ (R00465, EC 1.1.1.79). Catalysed by glyoxylate/hydroxypyruvate/2-ketogluconate reductase: ghrB.
